Pathway: Carotenoid biosynthesis - Corynebacterium glutamicum MB001
KEGG pathway cgm00906
Organism: Corynebacterium glutamicum MB001 (Prokaryotes > Bacteria > Actinomycetota > Corynebacterium)
The steps and any description are KEGG's general ones. This genome's genes are matched to them by orthology.
Class: Metabolism > Metabolism of terpenoids and polyketides

Reactions
- Geranylgeranyl diphosphate => Prephytoene diphosphate. 2 Geranylgeranyl diphosphate <=> Diphosphate + Prephytoene diphosphate (R02065, EC 2.5.1.32). Catalysed by 15-cis-phytoene synthase: crtB (cgp_2672).
- Prephytoene diphosphate => 15-cis-Phytoene. Prephytoene diphosphate <=> Diphosphate + 15-cis-Phytoene (R04218, EC 2.5.1.32). Catalysed by 15-cis-phytoene synthase: crtB.
- Prephytoene diphosphate => 15-cis-Phytoene. Prephytoene diphosphate <=> all-trans-Phytoene + Diphosphate (R07270, EC 2.5.1.32). Catalysed by 15-cis-phytoene synthase: crtB.
